Cysteine and methionine metabolism in Legionella wadsworthii
Subsystem of 28088.5 (emmamglass/ProbioticsAndWomensHealth), a genome-scale metabolic model of Legionella wadsworthii. It holds 19 reactions and 23 genes.
The model file names no subsystems; reactions are grouped by the subsystem or pathway that their identifiers have in BiGG, VMH, KEGG or MetaCyc, so a group may be only a fragment of its pathway.
Identifiers like pmeg:FNZ07_04690 are KEGG genes, often of other species, which seem to stand in for this genome's matching genes.

1. Homoserine O-Succinyltransferase, EC 2.3.1.46
   L-Homoserine + Succinyl-CoA → O-Succinyl-L-homoserine + CoA  (cytosol)
   Genes: pmeg:FNZ07_04690

2. Acetyl-CoA:L-homoserine O-acetyltransferase, EC 2.3.1.31
   Acetyl-CoA + L-Homoserine → O-Acetyl-L-homoserine + CoA  (cytosol)
   Genes: pmeg:FNZ07_04690

3. L-Cystine L-Cysteine-Lyase (Deaminating), EC 4.4.1.1, 4.4.1.8
   L-Cystine + H2O ⇌ Thiocysteine + NH3 + Pyruvate  (cytosol)
   Genes: lcj:NCTC11976_01631

4. 3-Mercaptopyruvate:cyanide sulfurtransferase, EC 2.8.1.2
   Sulfite + Mercaptopyruvate ⇌ Pyruvate + H2S2O3  (cytosol)
   Genes: ipo:Ilyop_2771 or bra:BRADO1848 or frf:LO80_06760

5. Beta-cystathionase, EC 4.4.1.8
   (2R)-2-azaniumyl-4-{[(2R)-2-azaniumyl-2-carboxylatoethyl]sulfanyl}butanoate + H2O → Homocysteine + NH3 + Pyruvate  (cytosol)
   Genes: lcj:NCTC11976_01631

6. ADENOSYLHOMOCYSTEINASE-RXN, EC 3.3.1.1
   H2O + S-Adenosyl-homocysteine ⇌ Homocysteine + Adenosine  (cytosol)
   Genes: lsh:CAB17_17810 or lsh:CAB17_09645

7. L-Serine hydro-lyase (deaminating), EC 4.3.1.17
   L-Serine ⇌ Dehydroalanine + H2O  (cytosol)
   Genes: lcj:NCTC11976_02799

8. Serine Acetyltransferase, EC 2.3.1.30
   Acetyl-CoA + L-Serine ⇌ CoA + O-Acetyl-L-serine  (cytosol)
   Genes: bsym:CIT39_05030 or bpu:BPUM_0078

9. Cysteine Synthase, EC 2.5.1.47, 2.5.1.65
   H2S + O-Acetyl-L-serine → Acetate + L-Cysteine  (cytosol)
   Genes: lcj:NCTC11976_00733 or pfla:Pflav_073950

10. CGT, EC 2.6.1.1, 2.6.1.3
   Mercaptopyruvate + L-Glutamate ⇌ L-Cysteine + 2-Oxoglutarate  (cytosol)
   Genes: lgt:E4T54_05310 or lcj:NCTC11976_00585 or lcj:NCTC11976_00098

11. L-Cysteate:2-oxoglutarate aminotransferase, EC 2.6.1.1
   L-Cysteate + 2-Oxoglutarate ⇌ 3-Sulfopyruvate + L-Glutamate  (cytosol)
   Genes: lgt:E4T54_05310 or lcj:NCTC11976_00585 or lcj:NCTC11976_00098

12. 3-Sulfino-L-Alanine:2-Oxoglutarate Aminotransferase, EC 2.6.1.1
   3-Sulfinoalanine + 2-Oxoglutarate ⇌ 3-Sulfinopyruvate + L-Glutamate  (cytosol)
   Genes: lgt:E4T54_05310 or lcj:NCTC11976_00585 or lcj:NCTC11976_00098

13. (R)-2-hydroxyacid:NAD+ oxidoreductase, EC 1.1.1.272, 1.1.1.337
   (2R)-3-Sulfolactate + NAD ⇌ NADH + H+ + 3-Sulfopyruvate  (cytosol)
   Genes: lsh:CAB17_01030

14. L-Cysteine Hydrogen-Sulfide-Lyase (Deaminating; Pyruvate-Forming), EC 4.1.99.1, 4.4.1.1, 4.4.1.28
   H2O + L-Cysteine → H2S + NH3 + Pyruvate + H+  (cytosol)
   Genes: lcj:NCTC11976_01631

15. S-Methyl-5'-Thioadenosine:Phosphate S-Methyl-5-Thio-Alpha-D-Ribosyl-Transferase, EC 2.4.2.28
   methylthioribose-1-phosphate + Adenine → Phosphate + 5-Methylthioadenosine  (cytosol)
   Genes: thef:E1B22_09150

16. Putrescine Aminopropyltransferase, EC 2.5.1.16
   S-Adenosylmethioninamine + Putrescine ⇌ 5-Methylthioadenosine + H+ + Spermidine  (cytosol)
   Genes: ppsc:EHS13_12270 or pcay:FRD00_03105 or lha:LHA_1447

17. S-Adenosylmethioninamine:Spermidine 3-Aminopropyltransferase, EC 2.5.1.16, 2.5.1.22
   H+ + 5-Methylthioadenosine + Spermine ⇌ Spermidine + S-Adenosylmethioninamine  (cytosol)
   Genes: ppsc:EHS13_12270 or pcay:FRD00_03105 or lha:LHA_1447

18. Methionine Adenosyltransferase, EC 2.5.1.6
   H2O + ATP + L-Methionine → Phosphate + PPi + S-Adenosyl-L-methionine + H+  (cytosol)
   Genes: lcj:NCTC11976_03040

19. DNA (cytosine-5-)-methyltransferase, EC 2.1.1.37
   DNA cytosine + S-Adenosyl-L-methionine ⇌ DNA 5-methylcytosine + S-Adenosyl-homocysteine + H+  (cytosol)
   Genes: ank:AnaeK_3948 or echg:FY206_05140

Genes: lgt:E4T54_05310, lcj:NCTC11976_00585, lcj:NCTC11976_00098, pmeg:FNZ07_04690, lcj:NCTC11976_01631, ppsc:EHS13_12270, pcay:FRD00_03105, lha:LHA_1447, lcj:NCTC11976_02799, lcj:NCTC11976_00733, pfla:Pflav_073950, bsym:CIT39_05030, bpu:BPUM_0078, ipo:Ilyop_2771, bra:BRADO1848, frf:LO80_06760, ank:AnaeK_3948, echg:FY206_05140, thef:E1B22_09150, lsh:CAB17_01030, lcj:NCTC11976_03040, lsh:CAB17_17810, lsh:CAB17_09645